A KEGG organism pathway
Organism: Bacillus sp. FJAT-18017 (Prokaryotes > Bacteria > Bacilli > Bacillus)
Genes are placed on KEGG's reference pathway by orthology. The organism may not use every step.
Only part of this genome's gene assignments is listed here.

[Reaction sequence 1]
Step 1: L-Serine <=> O-Acetyl-L-serine. L-Serine + Acetyl-CoA <=> O-Acetyl-L-serine + CoA (R00586, EC 2.3.1.30). Catalysed by serine O-acetyltransferase: AM500_00340.
Step 2: O-Acetyl-L-serine + Hydrogen sulfide <=> L-Cysteine. O-Acetyl-L-serine + Hydrogen sulfide <=> L-Cysteine + Acetate (R00897, EC 2.5.1.47). Catalysed by cysteine synthase: AM500_14610.

[Reaction sequence 2]
Step 1: Dimethylallyl diphosphate + Isopentenyl diphosphate <=> Geranyl diphosphate. Dimethylallyl diphosphate + Isopentenyl diphosphate <=> Diphosphate + Geranyl diphosphate (R01658, EC 2.5.1.1). Catalysed by geranylgeranyl diphosphate synthase, type II: AM500_09560.
Step 2: Geranyl diphosphate + Isopentenyl diphosphate <=> trans,trans-Farnesyl diphosphate. Geranyl diphosphate + Isopentenyl diphosphate <=> Diphosphate + trans,trans-Farnesyl diphosphate (R02003, EC 2.5.1.10). Catalysed by geranylgeranyl diphosphate synthase, type II: AM500_09560.
Step 3: trans,trans-Farnesyl diphosphate + Isopentenyl diphosphate <=> Geranylgeranyl diphosphate. trans,trans-Farnesyl diphosphate + Isopentenyl diphosphate <=> Diphosphate + Geranylgeranyl diphosphate (R02061, EC 2.5.1.29). Catalysed by geranylgeranyl diphosphate synthase, type II: AM500_09560.

[Further reactions]
(S)-3-Hydroxy-3-methylglutaryl-CoA <=> (R)-Mevalonate. (R)-Mevalonate + CoA + 2 NAD+ <=> (S)-3-Hydroxy-3-methylglutaryl-CoA + 2 NADH + 2 H+ (R02081, EC 1.1.1.88). Catalysed by hydroxymethylglutaryl-CoA reductase: AM500_03595.
Isochorismate <=> 2-Succinyl-5-enolpyruvyl-6-hydroxy-3-cyclohexene-1-carboxylate. Isochorismate + 2-Oxoglutarate <=> 2-Succinyl-5-enolpyruvyl-6-hydroxy-3-cyclohexene-1-carboxylate + CO2 (R08165, EC 2.2.1.9). Catalysed by 2-succinyl-5-enolpyruvyl-6-hydroxy-3-cyclohexene-1-carboxylate synthase: AM500_07270.
2-Succinyl-5-enolpyruvyl-6-hydroxy-3-cyclohexene-1-carboxylate <=> (1R,6R)-6-Hydroxy-2-succinylcyclohexa-2,4-diene-1-carboxylate. 2-Succinyl-5-enolpyruvyl-6-hydroxy-3-cyclohexene-1-carboxylate <=> (1R,6R)-6-Hydroxy-2-succinylcyclohexa-2,4-diene-1-carboxylate + Pyruvate (R08166, EC 4.2.99.20). Catalysed by 2-succinyl-6-hydroxy-2,4-cyclohexadiene-1-carboxylate synthase: AM500_07275.
1,4-Dihydroxy-2-naphthoyl-CoA <=> 1,4-Dihydroxy-2-naphthoate. 1,4-Dihydroxy-2-naphthoyl-CoA + H2O <=> 1,4-Dihydroxy-2-naphthoate + CoA (R07262, EC 3.1.2.28). Catalysed by 1,4-dihydroxy-2-naphthoyl-CoA hydrolase: AM500_06650.
(R)-2,3-Dihydroxy-3-methylbutanoate <=> 3-Methyl-2-oxobutanoic acid. (R)-2,3-Dihydroxy-3-methylbutanoate <=> 3-Methyl-2-oxobutanoic acid + H2O (R04441, EC 4.2.1.9). Catalysed by dihydroxy-acid dehydratase: AM500_22175.
(R)-2,3-Dihydroxy-3-methylpentanoate <=> (S)-3-Methyl-2-oxopentanoic acid. (R)-2,3-Dihydroxy-3-methylpentanoate <=> (S)-3-Methyl-2-oxopentanoic acid + H2O (R05070, EC 4.2.1.9). Catalysed by dihydroxy-acid dehydratase: AM500_22175.
N-(5'-Phospho-D-1'-ribulosylformimino)-5-amino-1-(5''-phospho-D-ribosyl)-4-imidazolecarboxamide <=> D-erythro-1-(Imidazol-4-yl)glycerol 3-phosphate. N-(5'-Phospho-D-1'-ribulosylformimino)-5-amino-1-(5''-phospho-D-ribosyl)-4-imidazolecarboxamide + L-Glutamine <=> D-erythro-1-(Imidazol-4-yl)glycerol 3-phosphate + 1-(5'-Phosphoribosyl)-5-amino-4-imidazolecarboxamide + L-Glutamate (R04558, EC 4.3.2.10). Catalysed by imidazole glycerol-phosphate synthase subunit HisH: hisH (AM500_02865).
L-Histidinol phosphate <=> L-Histidinol. L-Histidinol phosphate + H2O <=> L-Histidinol + Orthophosphate (R03013, EC 3.1.3.15). Catalysed by histidinol-phosphatase (PHP family): AM500_05505.
Coproporphyrinogen III <=> Protoporphyrinogen IX. Coproporphyrinogen III + 2 S-Adenosyl-L-methionine <=> Protoporphyrinogen IX + 2 CO2 + 2 L-Methionine + 2 5'-Deoxyadenosine (R06895, EC 1.3.98.3). Catalysed by oxygen-independent coproporphyrinogen III oxidase: AM500_08910, AM500_20790.
Glycolate + Oxygen <=> Glyoxylate + Hydrogen peroxide (R00475, EC 1.1.3.15). Catalysed by glycolate dehydrogenase iron-sulfur subunit: AM500_16370.
Hydrogen peroxide <=> Oxygen. 2 Hydrogen peroxide <=> Oxygen + 2 H2O (R00009, EC 1.11.1.6). Catalysed by catalase: AM500_05845, AM500_12590.
5-Amino-6-(5'-phospho-D-ribitylamino)uracil <=> 5-Amino-6-(1-D-ribitylamino)uracil. 5-Amino-6-(5'-phospho-D-ribitylamino)uracil + H2O <=> 5-Amino-6-(1-D-ribitylamino)uracil + Orthophosphate (R07280, EC 3.1.3.104). Catalysed by 5-amino-6-(5-phospho-D-ribitylamino)uracil phosphatase: AM500_20395.
5-Amino-6-(1-D-ribitylamino)uracil + L-3,4-Dihydroxybutan-2-one 4-phosphate <=> 6,7-Dimethyl-8-(D-ribityl)lumazine. 5-Amino-6-(1-D-ribitylamino)uracil + L-3,4-Dihydroxybutan-2-one 4-phosphate <=> 6,7-Dimethyl-8-(D-ribityl)lumazine + 2 H2O + Orthophosphate (R04457, EC 2.5.1.78). Catalysed by 6,7-dimethyl-8-ribityllumazine synthase: ribH (AM500_16695).
4-(Cytidine 5'-diphospho)-2-C-methyl-D-erythritol <=> 2-Phospho-4-(cytidine 5'-diphospho)-2-C-methyl-D-erythritol. 4-(Cytidine 5'-diphospho)-2-C-methyl-D-erythritol + ATP <=> 2-Phospho-4-(cytidine 5'-diphospho)-2-C-methyl-D-erythritol + ADP (R05634, EC 2.7.1.148). Catalysed by 4-diphosphocytidyl-2-C-methyl-D-erythritol kinase: ipk (AM500_00630).
Anthraniloyl-CoA <=> 2-Methylquinolin-4-ol. Anthraniloyl-CoA + 2 Malonyl-CoA <=> 2-Methylquinolin-4-ol + 3 CO2 + 3 CoA (R12049, EC 2.3.1.-). Catalysed by acyl carrier protein: AM500_15400.
2,3,4,5-Tetrahydrodipicolinate <=> LL-2,6-Diaminoheptanedioate. LL-2,6-Diaminoheptanedioate + 2-Oxoglutarate <=> 2,3,4,5-Tetrahydrodipicolinate + L-Glutamate + H2O (R07613, EC 2.6.1.83). Catalysed by LL-diaminopimelate aminotransferase: AM500_05885.
D-Glucose 1-phosphate <=> ADP-glucose. ATP + D-Glucose 1-phosphate <=> Diphosphate + ADP-glucose (R00948, EC 2.7.7.27). Catalysed by glucose-1-phosphate adenylyltransferase: glgC (AM500_11275).
Amylose <=> Starch (R02110, EC 2.4.1.18). Catalysed by 1,4-alpha-glucan branching enzyme: AM500_11270.
Chorismate <=> Anthranilate. Chorismate + Ammonia <=> Anthranilate + Pyruvate + H2O (R00985, EC 4.1.3.27). Catalysed by anthranilate synthase component I: AM500_10930; anthranilate synthase component II: AM500_04260, AM500_10935.
Chorismate <=> Anthranilate. Chorismate + L-Glutamine <=> Anthranilate + Pyruvate + L-Glutamate (R00986, EC 4.1.3.27). Catalysed by anthranilate synthase component I: AM500_10930; anthranilate synthase component II: AM500_04260, AM500_10935.
3-Methyl-2-oxobutanoic acid <=> 2-Dehydropantoate. 5,10-Methylenetetrahydrofolate + 3-Methyl-2-oxobutanoic acid + H2O <=> Tetrahydrofolate + 2-Dehydropantoate (R01226, EC 2.1.2.11). Catalysed by 3-methyl-2-oxobutanoate hydroxymethyltransferase: AM500_10325.
O-Phospho-L-homoserine <=> L-Threonine. O-Phospho-L-homoserine + H2O <=> L-Threonine + Orthophosphate (R01466, EC 4.2.3.1). Catalysed by threonine synthase: AM500_18515.
Phenylpyruvate <=> L-Phenylalanine. L-Phenylalanine + 2-Oxoglutarate <=> Phenylpyruvate + L-Glutamate (R00694, EC 2.6.1.1). Catalysed by aspartate aminotransferase: AM500_10350.
Fe-coproporphyrin III <=> Heme. Fe-coproporphyrin III + 2 Hydrogen peroxide <=> Heme + 2 CO2 + 4 H2O (R11522, EC 1.3.98.5). Catalysed by hydrogen peroxide-dependent heme synthase: AM500_01710.
Acetyl-CoA <=> Malonyl-CoA. ATP + Acetyl-CoA + HCO3- <=> ADP + Orthophosphate + Malonyl-CoA (R00742, EC 6.4.1.2). Catalysed by acetyl-CoA carboxylase carboxyl transferase subunit alpha: AM500_07860.
Acetate <=> Acetyl-CoA. ATP + Acetate + CoA <=> AMP + Diphosphate + Acetyl-CoA (R00235, EC 6.2.1.1). Catalysed by acetyl-CoA synthetase: AM500_07640.
cis-beta-D-Glucosyl-2-hydroxycinnamate <=> cis-2-Hydroxycinnamate. cis-beta-D-Glucosyl-2-hydroxycinnamate + H2O <=> cis-2-Hydroxycinnamate + D-Glucose (R04998, EC 3.2.1.21). Catalysed by beta-glucosidase: AM500_19210; beta-glucosidase: AM500_17420.
L-Aspartate <=> Oxaloacetate. L-Aspartate + 2-Oxoglutarate <=> Oxaloacetate + L-Glutamate (R00355, EC 2.6.1.1). Catalysed by aspartate aminotransferase: AM500_10350.
Heptaprenylglycerol <=> Diacetylheptaprenylglycerol. Heptaprenylglycerol + 2 Acetyl-CoA <=> Diacetylheptaprenylglycerol + 2 CoA (R12701, EC 2.3.1.-). Catalysed by heptaprenylglycerol acetyltransferase: AM500_02840.
Pyruvate <=> Acetyl-CoA. Pyruvate + CoA + NAD+ <=> Acetyl-CoA + CO2 + NADH + H+ (R00209, EC 1.2.1.104). Catalysed by pyruvate dehydrogenase E1 component subunit alpha: AM500_11740, AM500_16075.
Pyruvate <=> Acetyl-CoA. 2 Reduced ferredoxin + Acetyl-CoA + CO2 + 2 H+ <=> 2 Oxidized ferredoxin + Pyruvate + CoA (R01196, EC 1.2.7.11). Catalysed by 2-oxoglutarate/2-oxoacid ferredoxin oxidoreductase subunit alpha: AM500_14985.
L-Tyrosine <=> 3-(4-Hydroxyphenyl)pyruvate. L-Tyrosine + 2-Oxoglutarate <=> 3-(4-Hydroxyphenyl)pyruvate + L-Glutamate (R00734, EC 2.6.1.1). Catalysed by aspartate aminotransferase: AM500_10350.
2-Oxoglutarate <=> Succinyl-CoA. 2 Reduced ferredoxin + Succinyl-CoA + CO2 + 2 H+ <=> 2 Oxidized ferredoxin + 2-Oxoglutarate + CoA (R01197, EC 1.2.7.11, 1.2.7.3). Catalysed by 2-oxoglutarate/2-oxoacid ferredoxin oxidoreductase subunit alpha: AM500_14985.
2-Oxoglutarate <=> Succinyl-CoA. 2-Oxoglutarate + CoA + NAD+ <=> Succinyl-CoA + CO2 + NADH + H+ (R08549, EC 1.2.1.105). Catalysed by 2-oxoglutarate dehydrogenase E1 component: AM500_01170.
L-Glutamate <=> 2-Oxoglutarate. 2 L-Glutamate + NADP+ <=> L-Glutamine + 2-Oxoglutarate + NADPH + H+ (R00114, EC 1.4.1.13). Catalysed by glutamate synthase (NADPH) large chain: AM500_21795.
3-Phospho-D-glycerate <=> 3-Phospho-D-glyceroyl phosphate. ATP + 3-Phospho-D-glycerate <=> ADP + 3-Phospho-D-glyceroyl phosphate (R01512, EC 2.7.2.3). Catalysed by phosphoglycerate kinase: pgk (AM500_02975).
3-Phospho-D-glycerate <=> 3-Phosphonooxypyruvate. 3-Phospho-D-glycerate + NAD+ <=> 3-Phosphonooxypyruvate + NADH + H+ (R01513, EC 1.1.1.95). Catalysed by D-3-phosphoglycerate dehydrogenase / 2-oxoglutarate reductase: AM500_04960.
L-Cystathionine <=> L-Homocysteine. L-Cystathionine + H2O <=> L-Homocysteine + Ammonia + Pyruvate (R01286, EC 4.4.1.13). Catalysed by cysteine-S-conjugate beta-lyase: AM500_06680.
2-Phospho-D-glycerate <=> Phosphoenolpyruvate. 2-Phospho-D-glycerate <=> Phosphoenolpyruvate + H2O (R00658, EC 4.2.1.11). Catalysed by enolase 1/2/3: eno (AM500_02990).
ATP + Glycerol <=> ADP + sn-Glycerol 3-phosphate (R00847, EC 2.7.1.30). Catalysed by glycerol kinase: glpK (AM500_10880).
Phosphatidate <=> 1-Acyl-sn-glycerol 3-phosphate. Phosphatidate + CoA <=> 1-Acyl-sn-glycerol 3-phosphate + Acyl-CoA (R02241, EC 2.3.1.51). Catalysed by 1-acyl-sn-glycerol-3-phosphate acyltransferase: AM500_10120.
L-Ornithine <=> L-Glutamate 5-semialdehyde. L-Ornithine + 2-Oxoglutarate <=> L-Glutamate 5-semialdehyde + L-Glutamate (R00667, EC 2.6.1.13). Catalysed by ornithine--oxo-acid transaminase: rocD (AM500_06710).
N-Acetyl-L-glutamate 5-semialdehyde <=> N-Acetyl-L-glutamate 5-phosphate. N-Acetyl-L-glutamate 5-semialdehyde + Orthophosphate + NADP+ <=> N-Acetyl-L-glutamate 5-phosphate + NADPH + H+ (R03443, EC 1.2.1.38). Catalysed by N-acetyl-gamma-glutamyl-phosphate reductase: argC (AM500_21950).
sn-Glycerol 3-phosphate <=> Glycerone phosphate. sn-Glycerol 3-phosphate + NAD+ <=> Glycerone phosphate + NADH + H+ (R00842, EC 1.1.1.94). Catalysed by glycerol-3-phosphate dehydrogenase (NAD(P)+): gpsA (AM500_10150).
sn-Glycerol 3-phosphate <=> Glycerone phosphate. sn-Glycerol 3-phosphate + NADP+ <=> Glycerone phosphate + NADPH + H+ (R00844, EC 1.1.1.94). Catalysed by glycerol-3-phosphate dehydrogenase (NAD(P)+): gpsA.
D-Fructose 1,6-bisphosphate <=> Glycerone phosphate + D-Glyceraldehyde 3-phosphate (R01068, EC 4.1.2.13). Catalysed by fructose-bisphosphate aldolase, class II: AM500_01870.
D-Glyceraldehyde 3-phosphate <=> Glycerone phosphate (R01015, EC 5.3.1.1). Catalysed by triosephosphate isomerase (TIM): tpiA (AM500_02980).
D-Fructose 6-phosphate <=> D-Fructose 1,6-bisphosphate. D-Fructose 1,6-bisphosphate + H2O <=> D-Fructose 6-phosphate + Orthophosphate (R00762, EC 3.1.3.11). Catalysed by fructose-1,6-bisphosphatase II: glpX (AM500_01885).
L-Arginine <=> Urea + L-Ornithine. L-Arginine + H2O <=> L-Ornithine + Urea (R00551, EC 3.5.3.1). Catalysed by arginase: AM500_24695.
L-Arginine <=> Agmatine. L-Arginine <=> Agmatine + CO2 (R00566, EC 4.1.1.19). Catalysed by arginine decarboxylase: AM500_16035.
Agmatine <=> Putrescine. Agmatine + H2O <=> Putrescine + Urea (R01157, EC 3.5.3.11). Catalysed by agmatinase: AM500_01780.
Propanoyl-CoA <=> (S)-Methylmalonyl-CoA. ATP + Propanoyl-CoA + HCO3- <=> ADP + Orthophosphate + (S)-Methylmalonyl-CoA (R01859, EC 6.4.1.3). Catalysed by propionyl-CoA carboxylase beta subunit: AM500_09695.
alpha-D-Glucose 6-phosphate <=> beta-D-Glucose 6-phosphate (R02739, EC 5.3.1.9). Catalysed by glucose-6-phosphate isomerase: AM500_06730.
alpha-D-Glucose 6-phosphate <=> beta-D-Fructose 6-phosphate (R02740, EC 5.3.1.9). Catalysed by glucose-6-phosphate isomerase: AM500_06730.
alpha-D-Glucose 6-phosphate <=> D-Fructose 6-phosphate (R13199, EC 5.3.1.9). Catalysed by glucose-6-phosphate isomerase: AM500_06730.
D-Glucose 6-phosphate <=> D-Glucose. ATP + D-Glucose <=> ADP + D-Glucose 6-phosphate (R00299, EC 2.7.1.2). Catalysed by glucokinase: AM500_09230.
D-Glucose 6-phosphate <=> D-Fructose 6-phosphate (R00771, EC 5.3.1.9). Catalysed by glucose-6-phosphate isomerase: AM500_06730.
Starch <=> D-Glucose 1-phosphate. Starch + Orthophosphate <=> Amylose + D-Glucose 1-phosphate (R02111, EC 2.4.1.1). Catalysed by glycogen phosphorylase: AM500_11290.
alpha,alpha-Trehalose <=> D-Glucose. alpha,alpha-Trehalose + Orthophosphate <=> D-Glucose + beta-D-Glucose 1-phosphate (R02727, EC 2.4.1.64). Catalysed by alpha,alpha-trehalose phosphorylase: AM500_02630, AM500_19275.
Succinate <=> Succinyl-CoA. ATP + Succinate + CoA <=> ADP + Orthophosphate + Succinyl-CoA (R00405, EC 6.2.1.5). Catalysed by succinyl-CoA synthetase beta subunit: sucC (AM500_15285).
Succinate <=> Fumarate. Quinone + Succinate <=> Hydroquinone + Fumarate (R02164, EC 1.3.5.1). Catalysed by succinate dehydrogenase flavoprotein subunit: sdhA (AM500_08190); succinate dehydrogenase iron-sulfur subunit: sdhB (AM500_08195).
AMP <=> ADP. ATP + AMP <=> 2 ADP (R00127, EC 2.7.4.3). Catalysed by adenylate kinase: AM500_00125.
IMP <=> 1-(5'-Phosphoribosyl)-5-formamido-4-imidazolecarboxamide. IMP + H2O <=> 1-(5'-Phosphoribosyl)-5-formamido-4-imidazolecarboxamide (R01127, EC 3.5.4.10). Catalysed by phosphoribosylaminoimidazolecarboxamide formyltransferase / IMP cyclohydrolase: purH (AM500_00820).
Xanthosine <=> Xanthine. Xanthosine + H2O <=> Xanthine + D-Ribose (R02143, EC 3.2.2.1). Catalysed by purine nucleosidase: AM500_12570.
Xanthosine <=> Xanthine. Xanthosine + Orthophosphate <=> Xanthine + alpha-D-Ribose 1-phosphate (R02297, EC 2.4.2.1). Catalysed by purine-nucleoside phosphorylase: AM500_03625.
Sulfate <=> Adenylyl sulfate. ATP + Sulfate <=> Diphosphate + Adenylyl sulfate (R00529, EC 2.7.7.4). Catalysed by sulfate adenylyltransferase: sat (AM500_03475).
L-Asparagine <=> L-Aspartate. ATP + L-Aspartate + L-Glutamine + H2O <=> AMP + Diphosphate + L-Asparagine + L-Glutamate (R00578, EC 6.3.5.4). Catalysed by asparagine synthase (glutamine-hydrolysing): AM500_07395.
Butanoyl-CoA <=> Crotonoyl-CoA. Butanoyl-CoA + FAD <=> FADH2 + Crotonoyl-CoA (R01175, EC 1.3.8.1). Catalysed by butyryl-CoA dehydrogenase: AM500_01830.
beta-D-Glucose <=> beta-D-Glucose 6-phosphate. ATP + beta-D-Glucose <=> ADP + beta-D-Glucose 6-phosphate (R01600, EC 2.7.1.2). Catalysed by glucokinase: AM500_09230.
alpha-D-Glucose <=> alpha-D-Glucose 6-phosphate. ATP + alpha-D-Glucose <=> ADP + alpha-D-Glucose 6-phosphate (R01786, EC 2.7.1.2). Catalysed by glucokinase: AM500_09230.
(S)-2,3,4,5-Tetrahydropyridine-2-carboxylate <=> L-2-Aminoadipate 6-semialdehyde. (S)-2,3,4,5-Tetrahydropyridine-2-carboxylate + H2O <=> L-2-Aminoadipate 6-semialdehyde (R02317, EC 1.4.1.18). Catalysed by lysine 6-dehydrogenase: AM500_14695.
Prunasin <=> Mandelonitrile. Prunasin + H2O <=> Mandelonitrile + D-Glucose (R02558, EC 3.2.1.21). Catalysed by beta-glucosidase: AM500_19210; beta-glucosidase: AM500_17420.
(R,R)-Butane-2,3-diol <=> (R)-Acetoin. (R,R)-Butane-2,3-diol + NAD+ <=> (R)-Acetoin + NADH + H+ (R02946, EC 1.1.1.4). Catalysed by (R,R)-butanediol dehydrogenase / meso-butanediol dehydrogenase / diacetyl reductase: AM500_17435.
Prunasin <=> Amygdalin. Prunasin + D-Glucose <=> Amygdalin + H2O (R02985, EC 3.2.1.21). Catalysed by beta-glucosidase: AM500_19210; beta-glucosidase: AM500_17420.
(S)-3-Hydroxybutanoyl-CoA <=> Crotonoyl-CoA. (S)-3-Hydroxybutanoyl-CoA <=> Crotonoyl-CoA + H2O (R03026, EC 4.2.1.150). Catalysed by short-chain-enoyl-CoA hydratase: AM500_20655.
(S)-2-Methylbutanoyl-CoA <=> 2-Methylbut-2-enoyl-CoA. (S)-2-Methylbutanoyl-CoA + Acceptor <=> 2-Methylbut-2-enoyl-CoA + Reduced acceptor (R03172, EC 1.3.8.1). Catalysed by butyryl-CoA dehydrogenase: AM500_01830.
5'-Phosphoribosyl-N-formylglycinamide <=> 2-(Formamido)-N1-(5'-phosphoribosyl)acetamidine. ATP + 5'-Phosphoribosyl-N-formylglycinamide + L-Glutamine + H2O <=> ADP + Orthophosphate + 2-(Formamido)-N1-(5'-phosphoribosyl)acetamidine + L-Glutamate (R04463, EC 6.3.5.3). Catalysed by phosphoribosylformylglycinamidine synthase subunit PurL: AM500_00840.
1-(5'-Phosphoribosyl)-5-amino-4-imidazolecarboxamide <=> 1-(5'-Phosphoribosyl)-5-formamido-4-imidazolecarboxamide. 10-Formyltetrahydrofolate + 1-(5'-Phosphoribosyl)-5-amino-4-imidazolecarboxamide <=> Tetrahydrofolate + 1-(5'-Phosphoribosyl)-5-formamido-4-imidazolecarboxamide (R04560, EC 2.1.2.3). Catalysed by phosphoribosylaminoimidazolecarboxamide formyltransferase / IMP cyclohydrolase: purH.
meso-2,3-Butanediol <=> (S)-Acetoin. meso-2,3-Butanediol + NAD+ <=> (S)-Acetoin + NADH + H+ (R10504, EC 1.1.1.-). Catalysed by (R,R)-butanediol dehydrogenase / meso-butanediol dehydrogenase / diacetyl reductase: AM500_17435.
Links Sinigrin and Sinigrin-6-phosphate. Sinigrin + Protein N(pi)-phospho-L-histidine <=> Sinigrin-6-phosphate + Protein histidine (R13791, EC 2.7.1.-). Catalysed by beta-glucoside PTS system EIICBA component: AM500_12620.
UDP-glucose <=> D-Glucose 1-phosphate. UTP + D-Glucose 1-phosphate <=> Diphosphate + UDP-glucose (R00289, EC 2.7.7.9). Catalysed by UTP--glucose-1-phosphate uridylyltransferase: AM500_06935.
D-Fructose <=> D-Fructose 6-phosphate. ATP + D-Fructose <=> ADP + D-Fructose 6-phosphate (R00760, EC 2.7.1.4). Catalysed by fructokinase: AM500_01135.
(S)-3-Methyl-2-oxopentanoic acid + Enzyme N6-(lipoyl)lysine <=> [Dihydrolipoyllysine-residue (2-methylpropanoyl)transferase] S-(2-methylbutanoyl)dihydrolipoyllysine + CO2 (R04225, EC 1.2.4.4). Catalysed by 2-oxoisovalerate dehydrogenase E1 component subunit alpha: AM500_09630.

This pathway is Biosynthesis of secondary metabolites - Bacillus sp. FJAT-18017.
KEGG pathway bacf01110
Class: Pathway map

[Modules complete in this genome]
Lysine biosynthesis, DAP aminotransferase pathway, aspartate => lysine (M00527)
Valine/isoleucine biosynthesis, pyruvate => valine / 2-oxobutanoate => isoleucine (M00019)
Cysteine biosynthesis, serine => cysteine (M00021)
Tryptophan biosynthesis, chorismate => tryptophan (M00023)
Histidine biosynthesis, PRPP => histidine (M00026)
Menaquinone biosynthesis, chorismate (+ polyprenyl-PP) => menaquinol (M00116)
Pantothenate biosynthesis, valine/L-aspartate => pantothenate (M00119)
C5 isoprenoid biosynthesis, non-mevalonate pathway (M00096)
